# Base excision repair - Acidovorax sp. DW039
KEGG pathway aciq03410
Organism: Acidovorax sp. DW039 (Prokaryotes > Bacteria > Betaproteobacteria > Acidovorax)
Projected from a reference pathway through KEGG orthologs, so not all of it need apply to this organism.
Class: Genetic Information Processing > Replication and repair

Base excision repair (BER) is the predominant DNA damage repair pathway for the processing of small base lesions, derived from oxidation and alkylation damages. BER is normally defined as DNA repair initiated by lesion-specific DNA glycosylases and completed by either of the two sub-pathways: short-patch BER where only one nucleotide is replaced and long-patch BER where 2-13 nucleotides are replaced. Each sub-pathway of BER relies on the formation of protein complexes that assemble at the site of the DNA lesion and facilitate repair in a coordinated fashion. This process of complex formation appears to provide an increase in specificity and efficiency to the BER pathway, thereby facilitating the maintenance of genome integrity by preventing the accumulation of highly toxic repair intermediates.

Genes:
- nth (ACDW_26220): (GenBank) endonuclease III [K10773; EC 3.2.2.-, 4.2.99.18]
- ACDW_38630: uracil-DNA glycosylase [K03648; EC 3.2.2.27]
- mutY (ACDW_13200): (GenBank) A/G-specific adenine glycosylase [K03575; EC 3.2.2.31]
- ACDW_40450: DNA-3-methyladenine glycosylase [K03652; EC 3.2.2.21]
- mutM (ACDW_13180): (GenBank) bifunctional DNA-formamidopyrimidine glycosylase/DNA-(apurinic or apyrimidinic site) lyase [K10563; EC 3.2.2.23, 4.2.99.18]
- ACDW_19430: DNA-3-methyladenine glycosylase 2 family protein [K01247; EC 3.2.2.21]
- ACDW_25190: helix-turn-helix domain-containing protein [K13529; EC 3.2.2.21]
- ACDW_05820: DNA-3-methyladenine glycosylase I [K01246; EC 3.2.2.20]
- ACDW_39800: DNA polymerase [K21929; EC 3.2.2.27]
- ACDW_40370: TIGR03915 family putative DNA repair protein [K21929; EC 3.2.2.27]
- xth (ACDW_04170): (GenBank) exodeoxyribonuclease III [K01142; EC 3.1.11.2]
- xth (ACDW_30830): (GenBank) exodeoxyribonuclease III [K01142; EC 3.1.11.2]
- polA (ACDW_12580): (GenBank) DNA polymerase I [K02335; EC 2.7.7.7]
- recJ (ACDW_13690): (GenBank) single-stranded-DNA-specific exonuclease RecJ [K07462; EC 3.1.-.-]
- ligA (ACDW_25400): (GenBank) NAD-dependent DNA ligase LigA [K01972; EC 6.5.1.2]
